A KEGG organism pathway
Organism: Myroides sp. ZB35 (Prokaryotes > Bacteria > Bacteroidota > Myroides)
The steps and any description are KEGG's general ones. This genome's genes are matched to them by orthology.
Only part of this genome's gene assignments is listed here.

[Reactions]
- Glutathione => Glutathione disulfide. Hydrogen peroxide + 2 Glutathione <=> Glutathione disulfide + 2 H2O (R00274, EC 1.11.1.9). Catalysed by glutathione peroxidase: BK054_16810.
- Glutathione => Cys-Gly + L-Glutamate. Glutathione + H2O <=> Cys-Gly + L-Glutamate (R00494, EC 3.4.19.13). Catalysed by gamma-glutamyltranspeptidase / glutathione hydrolase: BK054_11090.
- Cys-Gly => Glycine + L-Cysteine. Cys-Gly + H2O <=> L-Cysteine + Glycine (R00899, EC 3.4.11.1). Catalysed by leucyl aminopeptidase: BK054_02795.
- Glutathione + L-Amino acid => (5-L-Glutamyl)-L-amino acid + Cys-Gly. Glutathione + L-Amino acid <=> Cys-Gly + (5-L-Glutamyl)-L-amino acid (R01262, EC 2.3.2.2). Catalysed by gamma-glutamyltranspeptidase / glutathione hydrolase: BK054_11090.
- R-S-Glutathione => R-S-Cysteinylglycine + L-Glutamate. R-S-Glutathione + H2O <=> R-S-Cysteinylglycine + L-Glutamate (R03916, EC 2.3.2.2). Catalysed by gamma-glutamyltranspeptidase / glutathione hydrolase: BK054_11090.
- R-S-Cysteinylglycine => S-Substituted L-cysteine + Glycine. R-S-Cysteinylglycine + H2O <=> S-Substituted L-cysteine + Glycine (R04951, EC 3.4.11.1). Catalysed by leucyl aminopeptidase: BK054_02795.
- NADP+ => NADPH. Isocitrate + NADP+ <=> 2-Oxoglutarate + CO2 + NADPH + H+ (R00267, EC 1.1.1.42). Catalysed by isocitrate dehydrogenase: BK054_01540.
- Putrescine => Spermidine. S-Adenosylmethioninamine + Putrescine <=> 5'-Methylthioadenosine + Spermidine (R01920, EC 2.5.1.16). Catalysed by spermidine synthase: BK054_13450.
- Cadaverine => Aminopropylcadaverine. S-Adenosylmethioninamine + Cadaverine <=> 5'-Methylthioadenosine + Aminopropylcadaverine (R08359, EC 2.5.1.16). Catalysed by spermidine synthase: BK054_13450.

This pathway is Glutathione metabolism - Myroides sp. ZB35.
KEGG pathway myz00480
Class: Metabolism > Metabolism of other amino acids
